Organism: Rattus norvegicus
Category: Metabolic

Summary:
A triglyceride (TG, triacylglycerol, TAG, or triacylglyceride) is an ester derived from glycerol and three fatty acids. Triglycerides are the main constituents of body fat in humans and other animals, as well as vegetable fat. They are also present in the blood to enable the bidirectional transference of adipose fat and blood glucose from the liver, and are a major component of human skin oils (Wikipedia). De novo biosynthesis of triglycerides is also known as the phosphatidic acid pathway, and it is mainly associated with the liver and adipose tissue. All membrane-localized enzymes are coloured dark green in the image. First, dihydroxyacetone phosphate (or glycerone phosphate) from glycolysis is used by the cytosolic enzyme glycerol-3-phosphate dehydrogenase [NAD(+)] to synthesize sn-glycerol 3-phosphate. Second, the mitochondrial outer membrane enzyme glycerol-3-phosphate acyltransferase esterifies an acyl-group to the sn-1 position of sn-glycerol 3-phosphate to form 1-acyl-sn-glycerol 3-phosphate (lysophosphatidic acid or LPA). The next three steps are localized to the endoplasmic reticulum membrane. The enzyme 1-acyl-sn-glycerol-3-phosphate acyltransferase converts LPA into phosphatidic acid (1,2-diacyl-sn-glycerol 3-phosphate) by esterifying an acyl-group to the sn-2 position of the glycerol backbone. Next, magnesium-dependent phosphatidate phosphatase catalyzes the conversion of phosphatidic acid into diacylglycerol. Last, the enzyme diacylglycerol O-acyltransferase synthesizes triacylglycerol from diacylglycerol and a fatty acyl-CoA.

Proteins:
Glycerol-3-phosphate dehydrogenase [NAD(+)] (Gpd1l, D3ZAP9); Glycerol-3-phosphate acyltransferase 2, mitochondrial (Gpat2, D3ZI76); 1-acylglycerol-3-phosphate O-acyltransferase 1; Lipin 2; Diacylglycerol O-acyltransferase 1 (Dgat1, Q9ERM3)

Metabolites:
Anteisoheneicosanoyl-CoA; Anteisopentacosanoyl-CoA; Coenzyme A; DG(a-21:0/a-25:0/0:0); Dihydroxyacetone phosphate; Glycerol 3-phosphate; Hydrogen Ion; Isododecanoyl-CoA; LPA(a-21:0/0:0); NAD; NADH; PA(a-21:0/a-25:0); Phosphate; TG(a-21:0/a-25:0/i-12:0); Water

Steps:
1. NADH + Dihydroxyacetone phosphate + Hydrogen Ion => NAD + Glycerol 3-phosphate; catalysed by Glycerol-3-phosphate dehydrogenase [NAD(+)], cytoplasmic (Gpd1l)
2. Anteisoheneicosanoyl-CoA + Glycerol 3-phosphate => Coenzyme A + LPA(a-21:0/0:0); catalysed by Glycerol-3-phosphate acyltransferase 2, mitochondrial (Gpat2)
3. Transport: LPA(a-21:0/0:0) [Mitochondrial Outer Membrane] => LPA(a-21:0/0:0) [Endoplasmic Reticulum Membrane]
4. Anteisopentacosanoyl-CoA + LPA(a-21:0/0:0) => Coenzyme A + PA(a-21:0/a-25:0); catalysed by 1-acylglycerol-3-phosphate O-acyltransferase 1
5. Water + PA(a-21:0/a-25:0) => DG(a-21:0/a-25:0/0:0) + Phosphate; catalysed by Lipin 2
6. Isododecanoyl-CoA + DG(a-21:0/a-25:0/0:0) => Coenzyme A + TG(a-21:0/a-25:0/i-12:0); catalysed by Diacylglycerol O-acyltransferase (Dgat1)

Linked pathways:
Glycolysis via Dihydroxyacetone phosphate

Pathway: De Novo Triacylglycerol Biosynthesis TG(a-21:0/a-25:0/i-12:0) (SMP0106869, PW107910)